Model Exported from COBRA Toolbox (hongzhonglu/yeast_GEM_multi_omics_analysis): Pentose and glucuronate interconversions
Organism: Saccharomyces cerevisiae S288C
5 reactions and 1 gene.

reaction | equation | compartment | EC | gene rule | PMID
r_0205: arabinose reductase | H+ + L-arabinose + NADPH => L-arabinitol + NADP(+) | cytoplasm | - | GRE3 [YHR104W] | -
r_4489: L-arabinitol:NAD+ 4-oxidoreductase (L-xylulose-forming) | L-arabinitol + NAD => H+ + NADH + L-xylulose | cytoplasm | - | - | -
r_4490: Xylitol:NADP+ 4-oxidoreductase (L-xylulose-forming) | H+ + NADPH + L-xylulose <=> NADP(+) + xylitol | cytoplasm | - | - | -
r_1093: xylose reductase | D-xylose + H+ + NADPH => NADP(+) + xylitol | cytoplasm | - | GRE3 [YHR104W] | -
r_4492: D-arabinitol:NAT 4-oxidoreductase | NAD + D-arabinitol => D-xylulose + H+ + NADH | cytoplasm | - | - | -